KBase model GCF_000949425.1: Glycerolipid metabolism
Organism: Paenibacillus sp. IHBB 10380
4 reactions and 8 genes.
The model file names no subsystems; reactions are grouped by the subsystem or pathway that their identifiers have in BiGG, VMH, KEGG or MetaCyc, so a group may be only a fragment of its pathway.

reaction | equation | compartment | EC | gene rule | PMID
glycerol:NAD+ 2-oxidoreductase | NAD + Glycerol <=> NADH + H+ + Glycerone | cytosol | 1.1.1.6 | UB51_RS21700 | -
ATP:glycerol 3-phosphotransferase | ATP + Glycerol <=> ADP + H+ + Glycerol-3-phosphate | cytosol | 2.7.1.30 | UB51_RS05275 | -
Glycerol:NAD+ oxidoreductase | NAD + Glycerol <=> NADH + H+ + D-Glyceraldehyde | cytosol | 1.1.1.-, 1.1.1.1, 1.1.1.21 | UB51_RS20090 and UB51_RS04750 and UB51_RS11275 and UB51_RS16025 and UB51_RS23210 | -
D-Glyceraldehyde:NAD+ oxidoreductase | H2O + NAD + D-Glyceraldehyde => NADH + 2 H+ + Glycerate | cytosol | 1.2.1.3 | UB51_RS20670 | -